One subsystem of BiGGr 562_58147, a genome-scale metabolic model of Escherichia coli (genome 562.58147): 20 reactions and 26 genes.
The model file names no subsystems; reactions are grouped by the subsystem or pathway that their identifiers have in BiGG, VMH, KEGG or MetaCyc, so a group may be only a fragment of its pathway.

1. succinyl-diaminopimelate desuccinylase, EC 3.5.1.18
   H2O + N-(3-carboxylatopropionyl)-LL-2,6-diaminopimelate(2-) -> (2S,6S)-2,6-diaminopimelic acid dizwitterion + succinate(2-)  (cytosol)
   Genes: GMEPEEMA_01357

2. diaminopimelate epimerase, EC 5.1.1.7
   (2S,6S)-2,6-diaminopimelic acid dizwitterion <-> meso-2,6-diaminopimelic acid dizwitterion  (cytosol)
   Genes: GMEPEEMA_04563

3. diaminopimelate decarboxylase, EC 4.1.1.20
   meso-2,6-diaminopimelic acid dizwitterion + hydron -> CO2 + L-lysinium(1+)  (cytosol)
   Genes: GMEPEEMA_01017

4. lysine 2,3-aminomutase, EC 5.4.3.2
   L-lysinium(1+) <-> (3S)-3,6-diammoniohexanoate  (cytosol)
   Genes: GMEPEEMA_04184

5. lysine decarboxylase, EC 4.1.1.18
   hydron + L-lysinium(1+) -> cadaverine(2+) + CO2  (cytosol)
   Genes: GMEPEEMA_03741 or GMEPEEMA_04199

6. homoserine kinase, EC 2.7.1.39
   ATP(4-) + L-homoserine -> ADP(3-) + hydron + O-phosphonato-L-homoserine(2-)  (cytosol)
   Genes: GMEPEEMA_03922

7. aspartate kinase, EC 2.7.2.4
   L-aspartate(1-) + ATP(4-) <-> 4-phosphonato-L-aspartic acid(2-) + ADP(3-)  (cytosol)
   Genes: GMEPEEMA_03923 or GMEPEEMA_04405 or GMEPEEMA_04321

8. aspartate-semialdehyde dehydrogenase, EC 1.2.1.11
   L-aspartic acid 4-semialdehyde + NADP(3-) + phosphate <-> 4-phosphonato-L-aspartic acid(2-) + hydron + NADPH(4-)  (cytosol)
   Genes: GMEPEEMA_00321

9. dihydrodipicolinate reductase (NADPH), EC 1.3.1.26
   (S)-2,3-dihydrodipicolinate(2-) + hydron + NADPH(4-) -> NADP(3-) + (S)-2,3,4,5-tetrahydrodipicolinate(2-)  (cytosol)
   Genes: GMEPEEMA_03893

10. homoserine dehydrogenase (NADPH), EC 1.1.1.3
   L-homoserine + NADP(3-) <-> L-aspartic acid 4-semialdehyde + hydron + NADPH(4-)  (cytosol)
   Genes: GMEPEEMA_04405 or GMEPEEMA_03923

11. dihydrodipicolinate synthase
   L-aspartic acid 4-semialdehyde + pyruvate -> (S)-2,3-dihydrodipicolinate(2-) + 2 H2O + hydron  (cytosol)
   Genes: GMEPEEMA_01349

12. L-allo-threonine dehydrogenase, EC 1.1.1.381
   L-allothreonine zwitterion + NADP(3-) <-> L-2-amino-3-oxobutanoic acid + hydron + NADPH(4-)  (cytosol)
   Genes: GMEPEEMA_02300

13. L-2-amino-3-oxobutanoate decarboxylation (spontaneous), EC 1.1.1.381
   L-2-amino-3-oxobutanoic acid + hydron -> ammonioacetone + CO2  (cytosol)
   Genes: none (spontaneous)

14. aminopropanol dehydrogenase reversible, EC 1.1.1.75, 2.3.1.37
   ammonioacetone + hydron + NADH(2-) <-> (2R)-2-hydroxypropylammonium + NAD(1-)  (cytosol)
   Genes: GMEPEEMA_04400

15. tetrahydrodipicolinate succinylase, EC 2.3.1.117
   H2O + succinyl-CoA(5-) + (S)-2,3,4,5-tetrahydrodipicolinate(2-) -> coenzyme A(4-) + L-2-succinylamino-6-oxoheptanedioate(3-)  (cytosol)
   Genes: GMEPEEMA_03762

16. succinyldiaminopimelate transaminase, EC 2.6.1.17
   2-oxoglutarate(2-) + N-(3-carboxylatopropionyl)-LL-2,6-diaminopimelate(2-) <-> L-glutamate(1-) + L-2-succinylamino-6-oxoheptanedioate(3-)  (cytosol)
   Genes: GMEPEEMA_00393 or GMEPEEMA_02511 or GMEPEEMA_02123 or GMEPEEMA_01195 or GMEPEEMA_02947

17. threonine synthase
   H2O + O-phosphonato-L-homoserine(2-) -> phosphate + L-threonine zwitterion  (cytosol)
   Genes: GMEPEEMA_03921

18. Threonine aldolase, EC 4.1.2.48, 4.1.2.5
   L-threonine zwitterion -> acetaldehyde + glycine  (cytosol)
   Genes: GMEPEEMA_01275 or GMEPEEMA_02984

19. phospho-L-threonine phosphatase (periplasmic), EC 3.1.3
   H2O + O-phosphonato-L-threonine(2-) -> phosphate + L-threonine zwitterion  (periplasm)
   Genes: GMEPEEMA_04286 or GMEPEEMA_03459

20. L-allo-Threonine Aldolase
   L-allothreonine zwitterion -> acetaldehyde + glycine  (cytosol)
   Genes: GMEPEEMA_01275 or GMEPEEMA_02984

Subsystem: Threonine and Lysine Metabolism